One subsystem of 2702.465 (emmamglass/bacterialvaginosis_interactions), a genome-scale metabolic model of Gardnerella vaginalis: 3 reactions and 3 genes.
The model file names no subsystems; reactions are grouped by the subsystem or pathway that their identifiers have in BiGG, VMH, KEGG or MetaCyc, so a group may be only a fragment of its pathway.
Gene identifiers with a prefix, such as emt:CPZ25_004365, appear to be sequence matches in KEGG and can belong to other species.

reaction | equation | compartment | EC | gene rule | PMID
5,10-methylenetetrahydromethanopterin:glycine hydroxymethyltransferase | H4MPT + L-Serine <=> 5,10-Methylenetetrahydromethanopterin + H2O + Glycine | cytosol | 2.1.2.-, 2.1.2.1 | emt:CPZ25_004365 | -
carbon-monoxide,water:ferredoxin oxidoreductase | Reducedferredoxin + CO2 + 3 H+ <=> CO + Oxidizedferredoxin + H2O | cytosol | 1.2.7.4 | cthm:CFE_0172 | -
Fructose-Bisphosphate Aldolase, Putative | Glycerone-phosphate + Glyceraldehyde3-phosphate <=> D-fructose-1,6-bisphosphate | cytosol | 4.1.2.13 | gva:HMPREF0424_0114 | -

Subsystem: Methane metabolism